Folate Metabolism in Burkholderia gladioli
Subsystem of Burkholderia.gladioli_5_model (LanCong07/maize), a genome-scale metabolic model of Burkholderia gladioli. It holds 3 reactions and 1 gene.
The model file names no subsystems; reactions are grouped by the subsystem or pathway that their identifiers have in BiGG, VMH, KEGG or MetaCyc, so a group may be only a fragment of its pathway.

1. Formate-tetrahydrofolate ligase, EC 6.3.4.3
   ATP + Formate + 5,6,7,8-Tetrahydrofolate -> 10-Formyltetrahydrofolate + ADP + Phosphate  (cytosol)

2. Glycolaldehyde dehydrogenase, EC 1.2.1.21
   Glycolaldehyde + H2O + Nicotinamide adenine dinucleotide -> Glycolate + 2 H+ + Nicotinamide adenine dinucleotide - reduced  (cytosol)
   Genes: bin1_SPAdes_re_assembly_contigs_fa_37

3. Glycine Cleavage System, EC 1.4.4.2, 1.8.1.4, 2.1.2.10
   Glycine + Nicotinamide adenine dinucleotide + 5,6,7,8-Tetrahydrofolate -> CO2 + 5,10-Methylenetetrahydrofolate + Nicotinamide adenine dinucleotide - reduced + Ammonium  (cytosol)